PlantCoreMetabolism v1.3.0 (cropsinsilico/tissue-specific-FBA-models): arginine degradation VI (arginase 2 pathway)
Organism: an organism or community that the file does not name
6 reactions.

- L-Arginine + H2O -> L-ORNITHINE + Urea in the mitochondrion. ARGINASE-RXN:Arginase (EC 3.5.3.1), no gene assigned.
- 2-KETOGLUTARATE + L-ORNITHINE <-> L GLUTAMATE GAMMA SEMIALDEHYDE + L-Glutamate in the mitochondrion. ORNITHINE-GLU-AMINOTRANSFERASE-RXN:Ornithine--oxo-acid aminotransferase (EC 2.6.1.13), no gene assigned.
- L GLUTAMATE GAMMA SEMIALDEHYDE <-> H+ + H2O + L-DELTA-PYRROLINE_5-CARBOXYLATE in the mitochondrion. SPONTPRO-RXN:NIL, no gene assigned.
- L-GLUTAMATE-GAMMA-SEMIALDEHYDE_c <-> L-DELTA1-PYRROLINE-5-CARBOXYLATE_c + H2O in the cytoplasm. SPONTPRO-RXN:NIL, no gene assigned.
- H+ + L-DELTA1-PYRROLINE-5-CARBOXYLATE_c + NADH -> L-Proline + NAD in the cytoplasm. PYRROLINECARBREDUCT-RXN:Pyrroline-5-carboxylate reductase (EC 1.5.1.2), no gene assigned.
- L-DELTA1-PYRROLINE-5-CARBOXYLATE_c + NADPH + H+ -> L-Proline + NADP in the cytoplasm. PYRROLINECARBREDUCT-RXN:Pyrroline-5-carboxylate reductase (EC 1.5.1.2), no gene assigned.